Cardiolipin Biosynthesis CL(22:5(7Z,10Z,13Z,16Z,19Z)/16:0/22:5(7Z,10Z,13Z,16Z,19Z)/16:1(9Z)) (SMP0072459, PW073475)

Organism: Mus musculus
Category: Metabolic

Description
Cardiolipin (CL) is an important component of the inner mitochondrial membrane where it constitutes about 20% of the total lipid composition. It is essential for the optimal function of numerous enzymes that are involved in mitochondrial energy metabolism (Wikipedia). Cardiolipin biosynthesis occurs mainly in the mitochondria, but there also exists an alternative synthesis route for CDP-diacylglycerol that takes place in the endoplasmic reticulum. This second route may supplement this pathway. All membrane-localized enzymes are coloured dark green in the image. First, dihydroxyacetone phosphate (or glycerone phosphate) from glycolysis is used by the cytosolic enzyme glycerol-3-phosphate dehydrogenase [NAD(+)] to synthesize sn-glycerol 3-phosphate. Second, the mitochondrial outer membrane enzyme glycerol-3-phosphate acyltransferase esterifies an acyl-group to the sn-1 position of sn-glycerol 3-phosphate to form 1-acyl-sn-glycerol 3-phosphate (lysophosphatidic acid or LPA). Third, the enzyme 1-acyl-sn-glycerol-3-phosphate acyltransferase converts LPA into phosphatidic acid (PA or 1,2-diacyl-sn-glycerol 3-phosphate) by esterifying an acyl-group to the sn-2 position of the glycerol backbone. PA is then transferred to the inner mitochondrial membrane to continue cardiolipin synthesis. Fourth, magnesium-dependent phosphatidate cytidylyltransferase catalyzes the conversion of PA into CDP-diacylglycerol. Fifth, CDP-diacylglycerol--glycerol-3-phosphate 3-phosphatidyltransferase synthesizes phosphatidylglycerophosphate (PGP). Sixth, phosphatidylglycerophosphatase and protein-tyrosine phosphatase dephosphorylates PGP to form phosphatidylglycerol (PG). Last, cardiolipin synthase catalyzes the synthesis of cardiolipin by transferring a phosphatidyl group from a second CDP-diacylglycerol to PG. It requires a divalent metal cation cofactor.

Steps
1. NADH + Dihydroxyacetone phosphate + Hydrogen Ion => NAD + Glycerol 3-phosphate; enzyme: Glycerol-3-phosphate dehydrogenase [NAD(+)], cytoplasmic (Gpd1)
2. Clupanodonoyl-CoA + Glycerol 3-phosphate => Coenzyme A + LPA(22:5(7Z,10Z,13Z,16Z,19Z)/0:0); enzyme: Glycerol-3-phosphate acyltransferase 1, mitochondrial (Gpam)
3. Palmityl-CoA + LPA(22:5(7Z,10Z,13Z,16Z,19Z)/0:0) => Coenzyme A + PA(22:5(7Z,10Z,13Z,16Z,19Z)/16:0); enzyme: 1-acyl-sn-glycerol-3-phosphate acyltransferase epsilon (Agpat5)
4. Transport: PA(22:5(7Z,10Z,13Z,16Z,19Z)/16:0) [Mitochondrial Outer Membrane] => PA(22:5(7Z,10Z,13Z,16Z,19Z)/16:0) [Mitochondrial Inner Membrane]
5. Cytidine triphosphate + PA(22:5(7Z,10Z,13Z,16Z,19Z)/16:0) => Pyrophosphate + CDP-DG(22:5(7Z,10Z,13Z,16Z,19Z)/16:0); enzyme: Phosphatidate cytidylyltransferase 2 (Cds2); EC 2.7.7.41
6. Glycerol 3-phosphate + CDP-DG(22:5(7Z,10Z,13Z,16Z,19Z)/16:0) => Cytidine monophosphate + PGP(22:5(7Z,10Z,13Z,16Z,19Z)/16:0); enzyme: CDP-diacylglycerol--glycerol-3-phosphate 3-phosphatidyltransferase, mitochondrial (Pgs1); EC 2.7.8.5
7. PGP(22:5(7Z,10Z,13Z,16Z,19Z)/16:0) + Water => PG(22:5(7Z,10Z,13Z,16Z,19Z)/16:0) + Phosphate; enzyme: Phosphatidylglycerophosphatase and protein-tyrosine phosphatase 1 (Ptpmt1)
8. PG(22:5(7Z,10Z,13Z,16Z,19Z)/16:0) + CDP-DG(22:5(7Z,10Z,13Z,16Z,19Z)/16:1(9Z)) => Cytidine monophosphate + CL(22:5(7Z,10Z,13Z,16Z,19Z)/16:0/22:5(7Z,10Z,13Z,16Z,19Z)/16:1(9Z)); enzyme: Cardiolipin synthase (CMP-forming) (Crls1)

Linked pathways
Glycolysis via Dihydroxyacetone phosphate

Proteins
Glycerol-3-phosphate acyltransferase 1, mitochondrial (Gpam, Q61586); Phosphatidylglycerophosphatase and protein-tyrosine phosphatase 1 (Ptpmt1, Q66GT5); CDP-diacylglycerol--glycerol-3-phosphate 3-phosphatidyltransferase, mitochondrial (Pgs1, Q8BHF7); Phosphatidate cytidylyltransferase 2 (Cds2, Q99L43); 1-acyl-sn-glycerol-3-phosphate acyltransferase epsilon (Agpat5, Q9D1E8); Cardiolipin synthase (CMP-forming) (Crls1, Q80ZM8); Glycerol-3-phosphate dehydrogenase [NAD(+)], cytoplasmic (Gpd1, P13707)

Metabolites
CDP-DG(22:5(7Z,10Z,13Z,16Z,19Z)/16:0); CDP-DG(22:5(7Z,10Z,13Z,16Z,19Z)/16:1(9Z)); CL(22:5(7Z,10Z,13Z,16Z,19Z)/16:0/22:5(7Z,10Z,13Z,16Z,19Z)/16:1(9Z)); Clupanodonoyl-CoA; Coenzyme A; Cytidine monophosphate; Cytidine triphosphate; Dihydroxyacetone phosphate; Glycerol 3-phosphate; Hydrogen Ion; LPA(22:5(7Z,10Z,13Z,16Z,19Z)/0:0); NAD; NADH; PA(22:5(7Z,10Z,13Z,16Z,19Z)/16:0); PG(22:5(7Z,10Z,13Z,16Z,19Z)/16:0); PGP(22:5(7Z,10Z,13Z,16Z,19Z)/16:0); Palmityl-CoA; Phosphate; Pyrophosphate; Water